Metabolic pathways - Roseivivax marinus (part 5 of 7)
KEGG pathway rmh01100
Organism: Roseivivax marinus (Prokaryotes > Bacteria > Alphaproteobacteria > Roseivivax)
The steps and any description are KEGG's general ones. This genome's genes are matched to them by orthology.

Further reactions
- 3-Oxo-OPC4-CoA <=> (+)-7-Isojasmonic acid CoA. (+)-7-Isojasmonic acid CoA + Acetyl-CoA <=> CoA + 3-Oxo-OPC4-CoA (R07899, EC 2.3.1.16). Catalysed by acetyl-CoA acyltransferase: LVO79_16150, LVO79_07145.
- Pyruvate <=> Oxaloacetate. ATP + Pyruvate + HCO3- <=> ADP + Orthophosphate + Oxaloacetate (R00344, EC 6.4.1.1). Catalysed by pyruvate carboxylase: pyc (LVO79_12190).
- 2-Oxoglutarate <=> L-Glutamate. L-Glutamate + NADP+ + H2O <=> 2-Oxoglutarate + Ammonia + NADPH + H+ (R00248, EC 1.4.1.13, 1.4.1.3, 1.4.1.4). Catalysed by glutamate dehydrogenase (NAD(P)+): LVO79_03745; glutamate dehydrogenase (NADP+): gdhA (LVO79_06515); glutamate synthase (NADPH) large chain: gltB (LVO79_00710); glutamate synthase (NADPH) small chain: LVO79_00700.
- 5'-Methylthioadenosine <=> S-Methyl-5-thio-D-ribose 1-phosphate. 5'-Methylthioadenosine + Orthophosphate <=> Adenine + S-Methyl-5-thio-D-ribose 1-phosphate (R01402, EC 2.4.2.28). Catalysed by 5'-methylthioadenosine phosphorylase: LVO79_02925; purine-nucleoside/S-methyl-5'-thioadenosine phosphorylase / adenosine deaminase: pgeF.
- 4-Methylthio-2-oxobutanoic acid <=> L-Methionine. 4-Methylthio-2-oxobutanoic acid + L-Glutamate <=> L-Methionine + 2-Oxoglutarate (R07396, EC 2.6.1.57). Catalysed by aromatic-amino-acid transaminase: LVO79_00650.
- Phosphoenolpyruvate <=> Pyruvate. ATP + Pyruvate <=> ADP + Phosphoenolpyruvate (R00200, EC 2.7.1.40). Catalysed by pyruvate kinase: pyk (LVO79_03540).
- 5-Methylphenazine-1-carboxylate <=> Pyocyanine. 5-Methylphenazine-1-carboxylate + NADH + Oxygen <=> Pyocyanine + NAD+ + CO2 + H2O (R11346, EC 1.14.13.218). Catalysed by 5-methylphenazine-1-carboxylate 1-monooxygenase: LVO79_13065.
- 5-Oxopentanoate <=> Glutarate. 5-Oxopentanoate + NAD+ + H2O <=> Glutarate + NADH + H+ (R02401, EC 1.2.1.20). Catalysed by succinate-semialdehyde dehydrogenase / glutarate-semialdehyde dehydrogenase: LVO79_16330, LVO79_17855.
- Glutarate <=> Glutaryl-CoA. Glutarate + Succinyl-CoA <=> Glutaryl-CoA + Succinate (R13035, EC 2.8.3.-). Catalysed by glutaryl-CoA transferase: LVO79_14280.
- Glutaryl-CoA <=> Crotonoyl-CoA. Glutaryl-CoA + Electron-transferring flavoprotein <=> Crotonoyl-CoA + Reduced electron-transferring flavoprotein + CO2 (R02488, EC 1.3.8.6). Catalysed by glutaryl-CoA dehydrogenase: LVO79_08040.
- Hydrogenobyrinate a,c diamide <=> Cob(II)yrinate a,c diamide. Hydrogenobyrinate a,c diamide + Cobalt ion + ATP + H2O <=> Cob(II)yrinate a,c diamide + Orthophosphate + ADP + H+ (R05227, EC 6.6.1.2). Catalysed by cobaltochelatase CobS: cobS (LVO79_04685); cobaltochelatase CobT: cobT (LVO79_11915).
- 2-Phosphoglycolate <=> Glycolate. 2-Phosphoglycolate + H2O <=> Glycolate + Orthophosphate (R01334, EC 3.1.3.18). Catalysed by phosphoglycolate phosphatase: gph (LVO79_00860), LVO79_04065, LVO79_14840.
- Glycolate + Oxygen <=> Glyoxylate + Hydrogen peroxide (R00475, EC 1.1.3.15). Catalysed by glycolate dehydrogenase FAD-linked subunit: LVO79_16295; glycolate dehydrogenase FAD-binding subunit: LVO79_16300; glycolate dehydrogenase iron-sulfur subunit: glcF (LVO79_16305).
- Glyoxylate + L-Glutamate <=> 2-Oxoglutarate + Glycine. Glycine + 2-Oxoglutarate <=> Glyoxylate + L-Glutamate (R00372, EC 2.6.1.44). Catalysed by alanine-glyoxylate transaminase / serine-glyoxylate transaminase / serine-pyruvate transaminase: LVO79_00240, LVO79_10405.
- Glyoxylate <=> Glycine. L-Alanine + Glyoxylate <=> Pyruvate + Glycine (R00369, EC 2.6.1.44). Catalysed by alanine-glyoxylate transaminase / serine-glyoxylate transaminase / serine-pyruvate transaminase: LVO79_00240, LVO79_10405.
- Hydroxypyruvate <=> D-Glycerate. D-Glycerate + NADP+ <=> Hydroxypyruvate + NADPH + H+ (R01392, EC 1.1.1.79, 1.1.1.81). Catalysed by glyoxylate/hydroxypyruvate reductase: LVO79_13635, LVO79_19505, LVO79_19720.
- 4-Amino-5-hydroxymethyl-2-methylpyrimidine diphosphate + 2-(2-Carboxy-4-methylthiazol-5-yl)ethyl phosphate <=> Thiamin monophosphate. 4-Amino-5-hydroxymethyl-2-methylpyrimidine diphosphate + 2-(2-Carboxy-4-methylthiazol-5-yl)ethyl phosphate <=> Thiamin monophosphate + Diphosphate + CO2 (R10712, EC 2.5.1.3). Catalysed by thiamine-phosphate pyrophosphorylase: LVO79_10170, thiE.
- Demethylmenaquinol <=> Menaquinol. Demethylmenaquinol + S-Adenosyl-L-methionine <=> Menaquinol + S-Adenosyl-L-homocysteine (R09736, EC 2.1.1.163). Catalysed by demethylmenaquinone methyltransferase / 2-methoxy-6-polyprenyl-1,4-benzoquinol methylase: ubiE.
- D-Xylulose <=> D-Xylulose 5-phosphate. ATP + D-Xylulose <=> ADP + D-Xylulose 5-phosphate (R01639, EC 2.7.1.17). Catalysed by xylulokinase: xylB (LVO79_02620).
- Cob(II)yrinate a,c diamide <=> Adenosyl cobyrinate a,c diamide. 2 ATP + 2 Cob(II)yrinate a,c diamide + [Reduced NADPH---hemoprotein reductase] <=> 2 Triphosphate + 2 Adenosyl cobyrinate a,c diamide + [Oxidized NADPH---hemoprotein reductase] (R12184, EC 2.5.1.17). Catalysed by cob(I)alamin adenosyltransferase: LVO79_12780.
- trans-Cinnamate <=> cis-3-(3-Carboxyethenyl)-3,5-cyclohexadiene-1,2-diol. trans-Cinnamate + Oxygen + NADH + H+ <=> cis-3-(3-Carboxyethenyl)-3,5-cyclohexadiene-1,2-diol + NAD+ (R06783, EC 1.14.12.19). Catalysed by 3-phenylpropionate/trans-cinnamate dioxygenase ferredoxin reductase component: LVO79_02540, LVO79_17945.
- trans-3-Hydroxycinnamate <=> trans-2,3-Dihydroxycinnamate. trans-3-Hydroxycinnamate + Oxygen + NADH + H+ <=> trans-2,3-Dihydroxycinnamate + H2O + NAD+ (R06787, EC 1.14.13.127). Catalysed by 3-(3-hydroxy-phenyl)propionate hydroxylase: LVO79_11410.
- Coproporphyrin III <=> Fe-coproporphyrin III. Fe-coproporphyrin III + 2 H+ <=> Coproporphyrin III + Fe2+ (R11329, EC 4.99.1.9). Catalysed by protoporphyrin/coproporphyrin ferrochelatase: hemH.
- 3-Hydroxy-L-kynurenine <=> 3-Hydroxyanthranilate. 3-Hydroxy-L-kynurenine + H2O <=> 3-Hydroxyanthranilate + L-Alanine (R02668, EC 3.7.1.3). Catalysed by kynureninase: kynU (LVO79_13035).
- Nicotinate D-ribonucleotide <=> Deamino-NAD+. ATP + Nicotinate D-ribonucleotide <=> Diphosphate + Deamino-NAD+ (R03005, EC 2.7.7.18). Catalysed by nicotinate-nucleotide adenylyltransferase: LVO79_01730.
- Deamino-NAD+ <=> NAD+. ATP + Deamino-NAD+ + Ammonia <=> AMP + Diphosphate + NAD+ (R00189, EC 6.3.1.5). Catalysed by NAD+ synthase: LVO79_01330.
- Glycine <=> Iminoglycine. Glycine + Oxygen <=> Iminoglycine + Hydrogen peroxide (R07463, EC 1.4.3.19). Catalysed by glycine oxidase: LVO79_18120.
- (Z)-But-2-ene-1,2,3-tricarboxylate <=> (2S,3R)-3-Hydroxybutane-1,2,3-tricarboxylate. (2S,3R)-3-Hydroxybutane-1,2,3-tricarboxylate <=> (Z)-But-2-ene-1,2,3-tricarboxylate + H2O (R04425, EC 4.2.1.99). Catalysed by aconitate hydratase A / 2-methylisocitrate dehydratase: acnA.
- Oxaloacetate <=> L-Aspartate. L-Aspartate + 2-Oxoglutarate <=> Oxaloacetate + L-Glutamate (R00355, EC 2.6.1.1). Catalysed by aspartate aminotransferase: LVO79_12680.
- Glycine <=> 5-Aminolevulinate. Succinyl-CoA + Glycine <=> 5-Aminolevulinate + CoA + CO2 (R00830, EC 2.3.1.37). Catalysed by 5-aminolevulinate synthase: hemA (LVO79_06605), hemA (LVO79_15005).
- N-Acetyl-L-citrulline <=> L-Citrulline. N-Acetyl-L-citrulline + H2O <=> Acetate + L-Citrulline (R09107, EC 3.5.1.16). Catalysed by acetylornithine deacetylase: argE.
- Anthraniloyl-CoA <=> 2-Methylquinolin-4-ol. Anthraniloyl-CoA + 2 Malonyl-CoA <=> 2-Methylquinolin-4-ol + 3 CO2 + 3 CoA (R12049, EC 2.3.1.-). Catalysed by acyl carrier protein: LVO79_07600, LVO79_10980.
- Indoleglycerol phosphate <=> Indole. Indoleglycerol phosphate <=> Indole + D-Glyceraldehyde 3-phosphate (R02340, EC 4.2.1.20). Catalysed by tryptophan synthase alpha chain: trpA; tryptophan synthase beta chain: trpB.
- Acetate <=> Acetyl-CoA. ATP + Acetate + CoA <=> AMP + Diphosphate + Acetyl-CoA (R00235, EC 6.2.1.1). Catalysed by acetyl-CoA synthetase: acs (LVO79_03895), LVO79_04095.
- L-Gulonate <=> L-Gulono-1,4-lactone. L-Gulono-1,4-lactone + H2O <=> L-Gulonate (R02933, EC 3.1.1.17). Catalysed by gluconolactonase: LVO79_02455.
- 5,10-Methylenetetrahydrofolate <=> 5-Methyltetrahydrofolate. 5-Methyltetrahydrofolate + NAD+ <=> 5,10-Methylenetetrahydrofolate + NADH + H+ (R07168, EC 1.5.1.54). Catalysed by methylenetetrahydrofolate reductase (NADH): LVO79_11260, metF (LVO79_12085).
- Thiamin monophosphate <=> Thiamine. Thiamin monophosphate + H2O <=> Thiamine + Orthophosphate (R02135, EC 3.1.3.1). Catalysed by alkaline phosphatase: LVO79_10365.
- Thiamine <=> Thiamin diphosphate. ATP + Thiamine <=> AMP + Thiamin diphosphate (R00619, EC 2.7.6.2). Catalysed by thiamine pyrophosphokinase: LVO79_13660.
- 2-trans,6-trans-Farnesal <=> Farnesoic acid. 2-trans,6-trans-Farnesal + NAD+ + H2O <=> Farnesoic acid + NADH + H+ (R08146, EC 1.2.1.3). Catalysed by aldehyde dehydrogenase (NAD+): LVO79_09275, LVO79_10250, LVO79_19740.
- (S)-Malate <=> Glyoxylate. (S)-Malate + CoA <=> Acetyl-CoA + H2O + Glyoxylate (R00472, EC 2.3.3.9). Catalysed by malate synthase: LVO79_04760.
- 5-Hydroxyisourate <=> 5-Hydroxy-2-oxo-4-ureido-2,5-dihydro-1H-imidazole-5-carboxylate. 5-Hydroxyisourate + H2O <=> 5-Hydroxy-2-oxo-4-ureido-2,5-dihydro-1H-imidazole-5-carboxylate (R06601, EC 3.5.2.17). Catalysed by 5-hydroxyisourate hydrolase: uraH (LVO79_18030).
- (S)-Allantoin <=> Allantoate. (S)-Allantoin + H2O <=> Allantoate (R02425, EC 3.5.2.5). Catalysed by allantoinase: puuE (LVO79_18025).
- Maleic acid <=> Fumarate (R01087, EC 5.2.1.1). Catalysed by maleate isomerase: LVO79_09225.
- Starch <=> Maltodextrin. Starch + n H2O <=> (n+1) Maltodextrin (R11261, EC 3.2.1.68). Catalysed by isoamylase: glgX (LVO79_08205).
- L-Threonine <=> 2-Oxobutanoate. L-Threonine <=> 2-Oxobutanoate + Ammonia (R00996, EC 4.3.1.19). Catalysed by threonine dehydratase: LVO79_03710, eutB, ilvA.
- Ammonia <=> L-Glutamine. ATP + L-Glutamate + Ammonia <=> ADP + Orthophosphate + L-Glutamine (R00253, EC 6.3.1.2). Catalysed by glutamine synthetase: LVO79_03525, glnA (LVO79_07510), LVO79_13765, LVO79_13775.
- (2R)-3-Sulfolactate <=> 3-Sulfopyruvate. (2R)-3-Sulfolactate + NAD+ <=> 3-Sulfopyruvate + NADH + H+ (R07136, EC 1.1.1.37). Catalysed by malate dehydrogenase: mdh.
- 3-Oxopropanoate <=> Acetyl-CoA. 3-Oxopropanoate + CoA + NAD+ <=> Acetyl-CoA + CO2 + NADH + H+ (R00705, EC 1.2.1.18, 1.2.1.27). Catalysed by malonate-semialdehyde dehydrogenase (acetylating) / methylmalonate-semialdehyde dehydrogenase: LVO79_06465.
- 3-Oxopropanoate <=> Acetyl-CoA. 3-Oxopropanoate + CoA + NADP+ <=> Acetyl-CoA + CO2 + NADPH + H+ (R00706, EC 1.2.1.18). Catalysed by malonate-semialdehyde dehydrogenase (acetylating) / methylmalonate-semialdehyde dehydrogenase: LVO79_06465.
- O-Phospho-L-homoserine <=> L-Threonine. O-Phospho-L-homoserine + H2O <=> L-Threonine + Orthophosphate (R01466, EC 4.2.3.1). Catalysed by threonine synthase: thrC (LVO79_12325).
- Reduced FMN <=> FMN. Reduced FMN + NAD+ <=> FMN + NADH + H+ (R05705, EC 1.5.1.42). Catalysed by sulfoquinovose monooxygenase component: LVO79_00185.
- Acetoacetate <=> (R)-3-Hydroxybutanoate. (R)-3-Hydroxybutanoate + NAD+ <=> Acetoacetate + NADH + H+ (R01361, EC 1.1.1.30). Catalysed by 3-hydroxybutyrate dehydrogenase: LVO79_06555.
- 3-Aminopropanal <=> beta-Alanine. 3-Aminopropanal + NAD+ + H2O <=> beta-Alanine + NADH + H+ (R00904, EC 1.2.1.3). Catalysed by aldehyde dehydrogenase (NAD+): LVO79_09275, LVO79_10250, LVO79_19740.
- D-Glucose 1-phosphate <=> CDP-glucose. CTP + D-Glucose 1-phosphate <=> Diphosphate + CDP-glucose (R00956, EC 2.7.7.33). Catalysed by glucose-1-phosphate cytidylyltransferase: rfbF (LVO79_09360).
- S,S-Dimethyl-beta-propiothetin <=> Dimethyl sulfide + Acrylic acid (R02574, EC 4.4.1.3). Catalysed by dimethylpropiothetin dethiomethylase: LVO79_13125.
- gamma-Carotene <=> 1'-Hydroxy-gamma-carotene. gamma-Carotene + H2O <=> 1'-Hydroxy-gamma-carotene (R07516, EC 4.2.1.131). Catalysed by carotenoid 1,2-hydratase: LVO79_17395.
- 1'-Hydroxy-1',2'-dihydro-beta,psi-caroten-4'-one <=> Thiothece-474. 1'-Hydroxy-1',2'-dihydro-beta,psi-caroten-4'-one + S-Adenosyl-L-methionine <=> Thiothece-474 + S-Adenosyl-L-homocysteine (R12753, EC 2.1.1.210). Catalysed by demethylspheroidene O-methyltransferase: LVO79_17410.
- 1D-myo-Inositol 3-phosphate <=> myo-Inositol. 1D-myo-Inositol 3-phosphate + H2O <=> myo-Inositol + Orthophosphate (R01187, EC 3.1.3.25). Catalysed by myo-inositol-1(or 4)-monophosphatase: LVO79_02160, LVO79_14385.
- Agmatine <=> Putrescine. Agmatine + H2O <=> Putrescine + Urea (R01157, EC 3.5.3.11). Catalysed by agmatinase: speB (LVO79_07630).
- N4-Acetylaminobutanal <=> 4-Acetamidobutanoate. N4-Acetylaminobutanal + NAD+ + H2O <=> 4-Acetamidobutanoate + NADH + H+ (R05050, EC 1.2.1.3). Catalysed by aldehyde dehydrogenase (NAD+): LVO79_09275, LVO79_10250, LVO79_19740.
- gamma-L-Glutamylputrescine <=> gamma-Glutamyl-gamma-aminobutyraldehyde. gamma-L-Glutamylputrescine + H2O + Oxygen <=> gamma-Glutamyl-gamma-aminobutyraldehyde + Ammonia + Hydrogen peroxide (R07415, EC 1.4.3.-). Catalysed by gamma-glutamylputrescine oxidase: LVO79_13780.
- Sulfate <=> Adenylyl sulfate. ATP + Sulfate <=> Diphosphate + Adenylyl sulfate (R00529, EC 2.7.7.4). Catalysed by sulfate adenylyltransferase: LVO79_13195.
- 3'-Phosphoadenylyl sulfate <=> Sulfite. Thioredoxin + 3'-Phosphoadenylyl sulfate <=> Thioredoxin disulfide + Sulfite + Adenosine 3',5'-bisphosphate (R02021, EC 1.8.4.8). Catalysed by phosphoadenosine phosphosulfate reductase: LVO79_05185.
- Sulfite <=> Hydrogen sulfide. Hydrogen sulfide + 3 NADP+ + 3 H2O <=> Sulfite + 3 NADPH + 3 H+ (R00858, EC 1.8.1.2). Catalysed by sulfite reductase (NADPH) hemoprotein beta-component: LVO79_05190.
- 2-Oxo-2,3-dihydrofuran-5-acetate <=> 3-Oxoadipate. 2-Oxo-2,3-dihydrofuran-5-acetate + H2O <=> 3-Oxoadipate (R02991, EC 3.1.1.24). Catalysed by 3-oxoadipate enol-lactonase: pcaD (LVO79_11760).
- 1-Acyl-sn-glycerol 3-phosphate <=> Phosphatidate. Phosphatidate + CoA <=> 1-Acyl-sn-glycerol 3-phosphate + Acyl-CoA (R02241, EC 2.3.1.51). Catalysed by 1-acyl-sn-glycerol-3-phosphate acyltransferase: LVO79_00985.
- 2,5-Dioxopentanoate <=> 2-Oxoglutarate. 2,5-Dioxopentanoate + NADP+ + H2O <=> 2-Oxoglutarate + NADPH + H+ (R00264, EC 1.2.1.3). Catalysed by aldehyde dehydrogenase (NAD+): LVO79_09275, LVO79_10250, LVO79_19740.
- (S)-1-Pyrroline-5-carboxylate <=> L-Proline. L-Proline + NAD+ <=> (S)-1-Pyrroline-5-carboxylate + NADH + H+ (R01248, EC 1.5.1.2). Catalysed by pyrroline-5-carboxylate reductase: proC.
- Succinate semialdehyde <=> Succinate. Succinate semialdehyde + NAD+ + H2O <=> Succinate + NADH + H+ (R00713, EC 1.2.1.16). Catalysed by succinate-semialdehyde dehydrogenase / glutarate-semialdehyde dehydrogenase: LVO79_16330, LVO79_17855.
- Succinate semialdehyde <=> Succinate. Succinate semialdehyde + NADP+ + H2O <=> Succinate + NADPH + H+ (R00714, EC 1.2.1.16, 1.2.1.79). Catalysed by succinate-semialdehyde dehydrogenase / glutarate-semialdehyde dehydrogenase: LVO79_16330, LVO79_17855.
- L-Arogenate <=> L-Phenylalanine. L-Arogenate <=> L-Phenylalanine + H2O + CO2 (R00691, EC 4.2.1.51). Catalysed by prephenate dehydratase: LVO79_14150.
- UDP-glucose <=> UDP-6-sulfoquinovose. UDP-glucose + Sulfite <=> UDP-6-sulfoquinovose + H2O (R05775, EC 3.13.1.1). Catalysed by UDP-sulfoquinovose synthase: LVO79_11155.
- 6-Dehydro-D-glucose <=> D-Glucose. D-Glucose + NADP+ <=> 6-Dehydro-D-glucose + NADPH + H+ (R12997, EC 1.1.1.432). Catalysed by 6-dehydroglucose reductase: LVO79_00180.
- Methanol <=> Formaldehyde. Methanol + 2 Ferricytochrome cL <=> Formaldehyde + 2 Ferrocytochrome cL + 2 H+ (R01146, EC 1.1.2.10). Catalysed by lanthanide-dependent methanol dehydrogenase: LVO79_17305.
- Hexadecanoic acid <=> Palmitoyl-CoA. ATP + Hexadecanoic acid + CoA <=> AMP + Palmitoyl-CoA + Diphosphate (R01280, EC 6.2.1.3). Catalysed by long-chain-fatty-acid---CoA ligase: LVO79_14475.
- Ubiquinone + NADH + H+ => Ubiquinol + NAD+. Ubiquinone + NADH + H+ + 4 H+ <=> Ubiquinol + NAD+ + 4 H+ (R11945, EC 7.1.1.2). Catalysed by NADH-quinone oxidoreductase subunit A: LVO79_04130, LVO79_20220, LVO79_21200; NADH-quinone oxidoreductase subunit B: LVO79_04135; NADH-quinone oxidoreductase subunit C: LVO79_04140; NADH-quinone oxidoreductase subunit D: LVO79_04145; NADH-quinone oxidoreductase subunit F: nuoF (LVO79_04170); NADH-quinone oxidoreductase subunit G: nuoG (LVO79_04195); NADH-quinone oxidoreductase subunit H: nuoH (LVO79_04205); NADH-quinone oxidoreductase subunit I: nuoI (LVO79_04215); NADH-quinone oxidoreductase subunit J: LVO79_04230; NADH-quinone oxidoreductase subunit K: nuoK (LVO79_04240); NADH-quinone oxidoreductase subunit L: nuoL (LVO79_04245); NADH-quinone oxidoreductase subunit M: LVO79_04250, LVO79_20250, LVO79_21230; NADH-quinone oxidoreductase subunit N: nuoN (LVO79_04255), LVO79_20255, LVO79_21235; NAD(P)H-quinone oxidoreductase subunit 4L: nuoK (LVO79_20240), nuoK (LVO79_21220).
- D-Ribose 5-phosphate <=> 5-Phospho-alpha-D-ribose 1-diphosphate. ATP + D-Ribose 5-phosphate <=> AMP + 5-Phospho-alpha-D-ribose 1-diphosphate (R01049, EC 2.7.6.1). Catalysed by ribose-phosphate pyrophosphokinase: LVO79_12570.
- Thiosulfate <=> Sulfate. Thiosulfate + 5 H2O + 8 Ferricytochrome c <=> 2 Sulfate + 8 Ferrocytochrome c + 10 H+ (R10151). Catalysed by L-cysteine S-thiosulfotransferase: soxA (LVO79_08515); L-cysteine S-thiosulfotransferase: soxX (LVO79_08530); S-sulfosulfanyl-L-cysteine sulfohydrolase: soxB (LVO79_08510); sulfane dehydrogenase subunit SoxC: soxC (LVO79_08500); sulfur-oxidizing protein SoxY: soxY (LVO79_08525), LVO79_17275; sulfur-oxidizing protein SoxZ: soxZ (LVO79_08520).
- Hydrogen sulfide <=> Sulfur. Hydrogen sulfide + 2 Ferricytochrome c <=> Sulfur + 2 Ferrocytochrome c + 2 H+ (R09499, EC 1.8.2.3). Catalysed by sulfide dehydrogenase [flavocytochrome c] flavoprotein chain: LVO79_08485.
- 2-Oxoadipate <=> Glutaryl-CoA. 2-Oxoadipate + CoA + NAD+ <=> Glutaryl-CoA + CO2 + NADH + H+ (R01933, EC 1.2.1.-). Catalysed by dihydrolipoyl dehydrogenase: lpdA; 2-oxoglutarate dehydrogenase E2 component (dihydrolipoamide succinyltransferase): odhB.
- 3-Dehydroshikimate <=> 3,4-Dihydroxybenzoate. 3-Dehydroshikimate <=> 3,4-Dihydroxybenzoate + H2O (R01627, EC 4.2.1.118). Catalysed by 3-dehydroshikimate dehydratase: LVO79_05950.
- Malonyl-[acyl-carrier protein] + Hexadecanoyl-[acp] <=> 3-Oxostearoyl-[acp]. Hexadecanoyl-[acp] + Malonyl-[acyl-carrier protein] <=> 3-Oxostearoyl-[acp] + Acyl-carrier protein + CO2 (R07762, EC 2.3.1.179, 2.3.1.41). Catalysed by 3-oxoacyl-[acyl-carrier-protein] synthase I: fabB; 3-oxoacyl-[acyl-carrier-protein] synthase II: fabF.
- 3-Oxostearoyl-[acp] <=> (3R)-3-Hydroxyoctadecanoyl-[acyl-carrier protein]. 3-Oxostearoyl-[acp] + NADPH + H+ <=> (3R)-3-Hydroxyoctadecanoyl-[acyl-carrier protein] + NADP+ (R07763, EC 1.1.1.100). Catalysed by 3-oxoacyl-[acyl-carrier protein] reductase: LVO79_05080, fabG, LVO79_19575.
- (3R)-3-Hydroxyoctadecanoyl-[acyl-carrier protein] <=> (2E)-Octadecenoyl-[acp]. (3R)-3-Hydroxyoctadecanoyl-[acyl-carrier protein] <=> (2E)-Octadecenoyl-[acp] + H2O (R07764, EC 2.3.1.-, 4.2.1.-). Catalysed by 3-hydroxyacyl-[acyl-carrier-protein] dehydratase: fabZ.
- (2E)-Octadecenoyl-[acp] <=> Octadecanoyl-[acyl-carrier protein]. (2E)-Octadecenoyl-[acp] + NADH + H+ <=> Octadecanoyl-[acyl-carrier protein] + NAD+ (R07765, EC 1.3.1.9). Catalysed by enoyl-[acyl-carrier protein] reductase I: LVO79_02215, fabI.
- Retinol <=> Retinal. Retinol + NAD+ <=> Retinal + NADH + H+ (R02124, EC 1.1.1.1). Catalysed by S-(hydroxymethyl)glutathione dehydrogenase / alcohol dehydrogenase: LVO79_15725, LVO79_17290.
- CoA <=> Acyl-carrier protein. CoA + Apo-[acyl-carrier protein] <=> Adenosine 3',5'-bisphosphate + Acyl-carrier protein (R01625, EC 2.7.8.7). Catalysed by holo-[acyl-carrier protein] synthase: acpS (LVO79_17680).
- Pantetheine 4'-phosphate <=> Dephospho-CoA. Dephospho-CoA + H2O <=> Pantetheine 4'-phosphate + AMP (R03036, EC 3.6.1.9). Catalysed by nucleoside triphosphate diphosphatase: mazG (LVO79_07620).
- Acetoacetyl-CoA <=> Acetoacetate. Succinyl-CoA + Acetoacetate <=> Succinate + Acetoacetyl-CoA (R00410, EC 2.8.3.5). Catalysed by 3-oxoacid CoA-transferase subunit A: LVO79_12275; 3-oxoacid CoA-transferase subunit B: LVO79_12265.
- Acetoacetyl-CoA <=> (S)-3-Hydroxybutanoyl-CoA. (S)-3-Hydroxybutanoyl-CoA + NADP+ <=> Acetoacetyl-CoA + NADPH + H+ (R01976, EC 1.1.1.157). Catalysed by 3-hydroxybutyryl-CoA dehydrogenase: LVO79_12830.
- (S)-3-Hydroxybutanoyl-CoA <=> (R)-3-Hydroxybutanoyl-CoA (R03276, EC 5.1.2.3). Catalysed by 3-hydroxyacyl-CoA dehydrogenase / enoyl-CoA hydratase / 3-hydroxybutyryl-CoA epimerase: LVO79_03660, LVO79_07195, LVO79_19020; 3-hydroxyacyl-CoA dehydrogenase / enoyl-CoA hydratase / 3-hydroxybutyryl-CoA epimerase / enoyl-CoA isomerase: LVO79_07205.
- (R)-3-Hydroxybutanoyl-CoA <=> Poly-beta-hydroxybutyrate. n (R)-3-Hydroxybutanoyl-CoA <=> Poly-beta-hydroxybutyrate + n CoA (R04254, EC 2.3.1.304). Catalysed by poly[(R)-3-hydroxyalkanoate] polymerase subunit PhaC: phaC (LVO79_13805).
- Poly-beta-hydroxybutyrate <=> (R)-3-((R)-3-Hydroxybutanoyloxy)butanoate. Poly-beta-hydroxybutyrate + H2O <=> Poly[(R)-3-hydroxybutanoate]x + (R)-3-((R)-3-Hydroxybutanoyloxy)butanoate (R05118, EC 3.1.1.75). Catalysed by poly(3-hydroxybutyrate) depolymerase: phaZ (LVO79_13810).
- Methylmalonate <=> (R)-Methylmalonyl-CoA. Methylmalonate + CoA + ATP <=> (R)-Methylmalonyl-CoA + AMP + Diphosphate (R03383, EC 6.2.1.-). Catalysed by malonyl-CoA/methylmalonyl-CoA synthetase: LVO79_13420, LVO79_19530.
- Propanoyl-CoA <=> 2-Methylacetoacetyl-CoA. Propanoyl-CoA + Acetyl-CoA <=> CoA + 2-Methylacetoacetyl-CoA (R00927, EC 2.3.1.16). Catalysed by acetyl-CoA acyltransferase: LVO79_16150, LVO79_07145.
- L-Glutamate <=> L-Glutamine. L-Glutamine + H2O <=> L-Glutamate + Ammonia (R00256, EC 3.5.1.2, 6.3.5.5). Catalysed by carbamoyl-phosphate synthase large subunit: carB; carbamoyl-phosphate synthase small subunit: carA; phosphoribosylformylglycinamidine synthase subunit PurQ / glutaminase: purQ.
- L-Glutamate <=> D-Glutamate (R00260, EC 5.1.1.3). Catalysed by glutamate racemase: murI (LVO79_10890).
- 2-Oxoglutarate <=> L-Glutamate. 2 L-Glutamate + NADP+ <=> L-Glutamine + 2-Oxoglutarate + NADPH + H+ (R00114, EC 1.4.1.13). Catalysed by glutamate synthase (NADPH) large chain: gltB; glutamate synthase (NADPH) small chain: LVO79_00700.
- L-Glutamate <=> (S)-1-Pyrroline-5-carboxylate. (S)-1-Pyrroline-5-carboxylate + NAD+ + 2 H2O <=> L-Glutamate + NADH + H+ (R00707, EC 1.2.1.88). Catalysed by RHH-type transcriptional regulator, proline utilization regulon repressor / proline dehydrogenase / delta 1-pyrroline-5-carboxylate dehydrogenase: putA.
- 2-Oxoglutarate <=> L-Glutamate. L-Glutamate + NAD+ + H2O <=> 2-Oxoglutarate + Ammonia + NADH + H+ (R00243, EC 1.4.1.3). Catalysed by glutamate dehydrogenase (NAD(P)+): LVO79_03745.
- Glyoxylate <=> Glycolate. Glycolate + NADP+ <=> Glyoxylate + NADPH + H+ (R00465, EC 1.1.1.79). Catalysed by glyoxylate/hydroxypyruvate reductase: LVO79_13635, LVO79_19505, LVO79_19720.
- (4R)-4-Hydroxy-2-oxoglutarate <=> L-erythro-4-Hydroxyglutamate. L-erythro-4-Hydroxyglutamate + 2-Oxoglutarate <=> (4R)-4-Hydroxy-2-oxoglutarate + L-Glutamate (R05052, EC 2.6.1.1). Catalysed by aspartate aminotransferase: LVO79_12680.
- L-erythro-4-Hydroxyglutamate <=> L-1-Pyrroline-3-hydroxy-5-carboxylate. L-1-Pyrroline-3-hydroxy-5-carboxylate + NAD+ + 2 H2O <=> L-erythro-4-Hydroxyglutamate + NADH + H+ (R04444, EC 1.2.1.88). Catalysed by RHH-type transcriptional regulator, proline utilization regulon repressor / proline dehydrogenase / delta 1-pyrroline-5-carboxylate dehydrogenase: putA.
- L-erythro-4-Hydroxyglutamate <=> L-1-Pyrroline-3-hydroxy-5-carboxylate. L-1-Pyrroline-3-hydroxy-5-carboxylate + NADP+ + 2 H2O <=> L-erythro-4-Hydroxyglutamate + NADPH + H+ (R04445, EC 1.2.1.88). Catalysed by RHH-type transcriptional regulator, proline utilization regulon repressor / proline dehydrogenase / delta 1-pyrroline-5-carboxylate dehydrogenase: putA.
- L-erythro-4-Hydroxyglutamate <=> L-4-Hydroxyglutamate semialdehyde. L-erythro-4-Hydroxyglutamate + NADH + H+ <=> L-4-Hydroxyglutamate semialdehyde + NAD+ + H2O (R05051, EC 1.2.1.88). Catalysed by RHH-type transcriptional regulator, proline utilization regulon repressor / proline dehydrogenase / delta 1-pyrroline-5-carboxylate dehydrogenase: putA.
- (4R)-4-Hydroxy-2-oxoglutarate <=> L-erythro-4-Hydroxyglutamate. D-Aspartate + (4R)-4-Hydroxy-2-oxoglutarate <=> Oxaloacetate + L-erythro-4-Hydroxyglutamate (R05053, EC 2.6.1.21). Catalysed by D-alanine transaminase: LVO79_03485.
- Glyoxylate <=> Glycolate. Glycolate + Acceptor <=> Glyoxylate + Reduced acceptor (R00476, EC 1.1.99.14). Catalysed by glycolate dehydrogenase FAD-linked subunit: LVO79_16295; glycolate dehydrogenase FAD-binding subunit: LVO79_16300; glycolate dehydrogenase iron-sulfur subunit: glcF.
- L-Serine + Glyoxylate <=> Glycine + Hydroxypyruvate. L-Serine + Pyruvate <=> Hydroxypyruvate + L-Alanine (R00585, EC 2.6.1.51). Catalysed by alanine-glyoxylate transaminase / serine-glyoxylate transaminase / serine-pyruvate transaminase: LVO79_00240, LVO79_10405.
- Glycine <=> L-Threonine. L-Threonine <=> Glycine + Acetaldehyde (R00751, EC 4.1.2.48). Catalysed by threonine aldolase: LVO79_14240.
- Acetate <=> Acetyl adenylate. ATP + Acetate <=> Diphosphate + Acetyl adenylate (R00316, EC 6.2.1.1). Catalysed by acetyl-CoA synthetase: acs, LVO79_04095.
- Acetyl adenylate <=> Acetyl-CoA. Acetyl adenylate + CoA <=> AMP + Acetyl-CoA (R00236, EC 6.2.1.1). Catalysed by acetyl-CoA synthetase: acs, LVO79_04095.
- Acetaldehyde <=> Acetate. Acetaldehyde + NAD+ + H2O <=> Acetate + NADH + H+ (R00710, EC 1.2.1.3). Catalysed by aldehyde dehydrogenase (NAD+): LVO79_09275, LVO79_10250, LVO79_19740.
- alpha-D-Ribose 1-methylphosphonate 5-triphosphate <=> alpha-D-Ribose 1-methylphosphonate 5-phosphate. alpha-D-Ribose 1-methylphosphonate 5-triphosphate + H2O <=> alpha-D-Ribose 1-methylphosphonate 5-phosphate + Diphosphate (R10186, EC 3.6.1.63). Catalysed by alpha-D-ribose 1-methylphosphonate 5-triphosphate diphosphatase: LVO79_00210.
- alpha-D-Ribose 1,2-cyclic phosphate 5-phosphate <=> D-Ribose 1,5-bisphosphate. alpha-D-Ribose 1,2-cyclic phosphate 5-phosphate + H2O <=> D-Ribose 1,5-bisphosphate (R10205, EC 3.1.4.55). Catalysed by phosphoribosyl 1,2-cyclic phosphate phosphodiesterase: LVO79_09620.
- Pyruvate <=> (R)-Lactate. (R)-Lactate + 2 Ferricytochrome c <=> Pyruvate + 2 Ferrocytochrome c + 2 H+ (R00197, EC 1.1.2.4). Catalysed by D-lactate dehydrogenase (cytochrome): LVO79_15430.
- Acetyl phosphate <=> Acetate. Acetyl phosphate + H2O <=> Acetate + Orthophosphate (R00317, EC 3.6.1.7). Catalysed by acylphosphatase: LVO79_02750.
- Pyruvate <=> Acetyl-CoA. Pyruvate + CoA + NAD+ <=> Acetyl-CoA + CO2 + NADH + H+ (R00209, EC 1.2.1.104). Catalysed by pyruvate dehydrogenase E1 component subunit alpha: pdhA (LVO79_11880); pyruvate dehydrogenase E1 component subunit beta: LVO79_11875; pyruvate dehydrogenase E1 component: aceE (LVO79_00290); dihydrolipoyl dehydrogenase: lpdA; pyruvate dehydrogenase E2 component (dihydrolipoyllysine-residue acetyltransferase): aceF (LVO79_00295).
- Pyruvate <=> L-Cysteine. L-Cysteine + H2O <=> Hydrogen sulfide + Pyruvate + Ammonia (R00782, EC 4.4.1.13). Catalysed by cysteine-S-conjugate beta-lyase: LVO79_17755.
- L-Cystine <=> Thiocysteine. L-Cystine + H2O <=> Pyruvate + Ammonia + Thiocysteine (R02408, EC 4.4.1.13). Catalysed by cysteine-S-conjugate beta-lyase: LVO79_17755.
- L-Cysteate <=> 3-Sulfopyruvate. L-Cysteate + 2-Oxoglutarate <=> 3-Sulfopyruvate + L-Glutamate (R02433, EC 2.6.1.1). Catalysed by aspartate aminotransferase: LVO79_12680.
- Pyruvate <=> D-Alanine. D-Alanine + 2-Oxoglutarate <=> Pyruvate + D-Glutamate (R01148, EC 2.6.1.21). Catalysed by D-alanine transaminase: LVO79_03485.
- D-Alanine <=> D-Alanyl-D-alanine. ATP + 2 D-Alanine <=> ADP + Orthophosphate + D-Alanyl-D-alanine (R01150, EC 6.3.2.4). Catalysed by D-alanine-D-alanine ligase: LVO79_11965.
- Pyruvate <=> D-Alanine. D-Amino acid + Pyruvate <=> 2-Oxo acid + D-Alanine (R01344, EC 2.6.1.21). Catalysed by D-alanine transaminase: LVO79_03485.
- Pyruvate <=> Mercaptopyruvate. Mercaptopyruvate + Thioredoxin <=> Hydrogen sulfide + Pyruvate + Thioredoxin disulfide (R03105, EC 2.8.1.2). Catalysed by thiosulfate/3-mercaptopyruvate sulfurtransferase: sseA (LVO79_00645), LVO79_13575.
- 3-Sulfinylpyruvate <=> 3-Sulfino-L-alanine. 3-Sulfino-L-alanine + 2-Oxoglutarate <=> 3-Sulfinylpyruvate + L-Glutamate (R02619, EC 2.6.1.1). Catalysed by aspartate aminotransferase: LVO79_12680.
- L-Cysteine + [Enzyme]-cysteine <=> [Enzyme]-S-sulfanylcysteine. [Enzyme]-cysteine + L-Cysteine <=> [Enzyme]-S-sulfanylcysteine + L-Alanine (R07460, EC 2.8.1.7). Catalysed by cysteine desulfurase: LVO79_06935.
- Taurine <=> Sulfoacetaldehyde. Taurine + Pyruvate <=> Sulfoacetaldehyde + L-Alanine (R05652, EC 2.6.1.77). Catalysed by taurine-pyruvate aminotransferase: LVO79_14855.
- Mercaptopyruvate <=> L-Cysteine. L-Cysteine + 2-Oxoglutarate <=> Mercaptopyruvate + Glutamate (R00896, EC 2.6.1.1). Catalysed by aspartate aminotransferase: LVO79_12680.
- Phosphoenolpyruvate <=> Pyruvate. Nucleoside triphosphate + Pyruvate <=> NDP + Phosphoenolpyruvate (R02320, EC 2.7.1.40). Catalysed by pyruvate kinase: pyk.
- Glyoxylate <=> Glycolate. Glycolate + NAD+ <=> Glyoxylate + NADH + H+ (R00717, EC 1.1.1.26). Catalysed by glyoxylate reductase: LVO79_02675.
- 2-Oxoglutarate <=> Succinyl-CoA. 2-Oxoglutarate + CoA + NAD+ <=> Succinyl-CoA + CO2 + NADH + H+ (R08549, EC 1.2.1.105). Catalysed by 2-oxoglutarate dehydrogenase E1 component: LVO79_01020; dihydrolipoyl dehydrogenase: lpdA; 2-oxoglutarate dehydrogenase E2 component (dihydrolipoamide succinyltransferase): odhB.
- D-Glutamate <=> D-Glutamine. D-Glutamine + H2O <=> D-Glutamate + Ammonia (R01579, EC 3.5.1.2). Catalysed by phosphoribosylformylglycinamidine synthase subunit PurQ / glutaminase: purQ.
- 2-Hydroxy-6-oxoocta-2,4,7-trienoate <=> 3-Vinylcatechol. 3-Vinylcatechol + Oxygen <=> 2-Hydroxy-6-oxoocta-2,4,7-trienoate (R05404, EC 1.13.11.2). Catalysed by catechol 2,3-dioxygenase: LVO79_12860.
- 2-Methylpropanoyl-CoA <=> 2-Methylprop-2-enoyl-CoA. 2-Methylpropanoyl-CoA + Acceptor <=> 2-Methylprop-2-enoyl-CoA + Reduced acceptor (R02661, EC 1.3.8.7). Catalysed by acyl-CoA dehydrogenase: LVO79_07125, LVO79_18905.
- 2-Methylprop-2-enoyl-CoA <=> (S)-3-Hydroxyisobutyryl-CoA. 2-Methylprop-2-enoyl-CoA + H2O <=> (S)-3-Hydroxyisobutyryl-CoA (R04224, EC 4.2.1.17). Catalysed by 3-hydroxyacyl-CoA dehydrogenase / enoyl-CoA hydratase / 3-hydroxybutyryl-CoA epimerase: LVO79_03660, LVO79_07195, LVO79_19020; 3-hydroxyacyl-CoA dehydrogenase / enoyl-CoA hydratase / 3-hydroxybutyryl-CoA epimerase / enoyl-CoA isomerase: LVO79_07205.
- (S)-3-Hydroxyisobutyrate <=> (S)-Methylmalonate semialdehyde. (S)-3-Hydroxyisobutyrate + NAD+ <=> (S)-Methylmalonate semialdehyde + NADH + H+ (R05066, EC 1.1.1.31). Catalysed by 3-hydroxyisobutyrate dehydrogenase: mmsB (LVO79_06440).
- (S)-Methylmalonate semialdehyde <=> Propanoyl-CoA. (S)-Methylmalonate semialdehyde + CoA + NAD+ <=> Propanoyl-CoA + CO2 + NADH + H+ (R00935, EC 1.2.1.27). Catalysed by malonate-semialdehyde dehydrogenase (acetylating) / methylmalonate-semialdehyde dehydrogenase: LVO79_06465.
- (S)-Methylmalonate semialdehyde <=> Methylmalonate. (S)-Methylmalonate semialdehyde + NAD+ + H2O <=> Methylmalonate + NADH + H+ (R03869, EC 1.2.1.3). Catalysed by aldehyde dehydrogenase (NAD+): LVO79_09275, LVO79_10250, LVO79_19740.
- D-Phenylalanine <=> Phenylpyruvate. D-Phenylalanine + 2-Oxoglutarate <=> Phenylpyruvate + D-Glutamate (R01582, EC 2.6.1.21). Catalysed by D-alanine transaminase: LVO79_03485.
- 3-Fumarylpyruvate <=> Fumarate + Pyruvate. 3-Fumarylpyruvate + H2O <=> Fumarate + Pyruvate (R01085, EC 3.7.1.20). Catalysed by fumarylpyruvate hydrolase: LVO79_08695.
- L-Phenylalanine <=> 2-Phenylacetamide. L-Phenylalanine + Oxygen <=> 2-Phenylacetamide + CO2 (R00698, EC 1.11.1.21). Catalysed by catalase-peroxidase: katG (LVO79_03170), katG (LVO79_07945).
- 4-Coumaryl alcohol <=> p-Hydroxyphenyl lignin (R04007, EC 1.11.1.21). Catalysed by catalase-peroxidase: katG.
- Coniferyl alcohol <=> Guaiacyl lignin (R02596, EC 1.11.1.21). Catalysed by catalase-peroxidase: katG.
- Sinapyl alcohol <=> Syringyl lignin (R03919, EC 1.11.1.21). Catalysed by catalase-peroxidase: katG.
